Cardiolipin Biosynthesis CL(15:0/18:2(9Z,11Z)/i-21:0/22:0) (SMP0222010)

Organism: Homo sapiens
Category: Metabolite Pathway / Metabolic

Summary
Cardiolipin (CL) is an important component of the inner mitochondrial membrane where it constitutes about 20% of the total lipid composition. It is essential for the optimal function of numerous enzymes that are involved in mitochondrial energy metabolism (Wikipedia). Cardiolipin biosynthesis occurs mainly in the mitochondria, but there also exists an alternative synthesis route for CDP-diacylglycerol that takes place in the endoplasmic reticulum. This second route may supplement this pathway. All membrane-localized enzymes are coloured dark green in the image. First, dihydroxyacetone phosphate (or glycerone phosphate) from glycolysis is used by the cytosolic enzyme glycerol-3-phosphate dehydrogenase [NAD(+)] to synthesize sn-glycerol 3-phosphate. Second, the mitochondrial outer membrane enzyme glycerol-3-phosphate acyltransferase esterifies an acyl-group to the sn-1 position of sn-glycerol 3-phosphate to form 1-acyl-sn-glycerol 3-phosphate (lysophosphatidic acid or LPA). Third, the enzyme 1-acyl-sn-glycerol-3-phosphate acyltransferase converts LPA into phosphatidic acid (PA or 1,2-diacyl-sn-glycerol 3-phosphate) by esterifying an acyl-group to the sn-2 position of the glycerol backbone. PA is then transferred to the inner mitochondrial membrane to continue cardiolipin synthesis. Fourth, magnesium-dependent phosphatidate cytidylyltransferase catalyzes the conversion of PA into CDP-diacylglycerol. Fifth, CDP-diacylglycerol--glycerol-3-phosphate 3-phosphatidyltransferase synthesizes phosphatidylglycerophosphate (PGP). Sixth, phosphatidylglycerophosphatase and protein-tyrosine phosphatase dephosphorylates PGP to form phosphatidylglycerol (PG). Last, cardiolipin synthase catalyzes the synthesis of cardiolipin by transferring a phosphatidyl group from a second CDP-diacylglycerol to PG. It requires a divalent metal cation cofactor.

Reactions among these elements
1. Dihydroxyacetone phosphate + NADH => Glycerol 3-phosphate + NAD; catalyst: Glycerol-3-phosphate dehydrogenase [NAD(+)], cytoplasmic (GPD1)
2. CDP-DG(15:0/15:0) + Glycerol 3-phosphate => PGP(15:0/15:0) + Cytidine monophosphate; catalyst: CDP-diacylglycerol--glycerol-3-phosphate 3-phosphatidyltransferase, mitochondrial

Proteins
Glycerol-3-phosphate dehydrogenase [NAD(+)], cytoplasmic (GPD1, P21695); 1-Acyl-sn-glycerol-3-phosphate acyltransferase epsilon (AGPAT5, Q9NUQ2); Phosphatidate cytidylyltransferase 2 (CDS2, O95674); CDP-diacylglycerol--glycerol-3-phosphate 3-phosphatidyltransferase, mitochondrial (PGS1, Q32NB8); Phosphatidylglycerophosphatase and protein-tyrosine phosphatase 1 (PTPMT1, Q8WUK0); Cardiolipin synthase (CRLS1, Q9UJA2); Glycerol-3-phosphate acyltransferase

Genes in the diagram
GPAM

Metabolites
CDP-DG(15:0/15:0); Coenzyme A; Cytidine monophosphate; Cytidine triphosphate; Dihydroxyacetone phosphate; Glycerol 3-phosphate; Hydrogen Ion; LysoPA(15:0/0:0); NAD; NADH; Oleoyl-CoA; PA(15:0/15:0); PG(16:0/16:0); PGP(15:0/15:0); Phosphate; Pyrophosphate; Tetradecanoyl-CoA ; Water

References
PMID 16678169, PMID 21173190, PMID 22409430, PMID 16460752, PMID 24549054, PMID 7772607, PMID 14702039, PMID 17974005